Cardiolipin Biosynthesis CL(16:1(11Z)/16:1(11Z)/16:1(9Z)/20:0) (SMP0011791, PW012649)

Organism: Saccharomyces cerevisiae
Category: Metabolic

Description:
The biosynthesis of cardiolipin (CL) begins in the endoplasmic reticulum. Glycerone phosphate interacts with an NADPH resulting in the release of NADP and glycerol 3-phosphate. Glycerol 3-phosphate reacts with glycerol-3-phosphate O-acyltransferase resulting in the release of 1-acyl-sn-glycerol 3-phosphate (lysophosphatidic acid or LysoPA). The resulting compound reacts with an acyl-CoA via lysophosphatidate acyltransferase, resulting in the release of a phosphatidic acid (PA or 1,2-diacyl-sn-glycerol 3-phosphate). Phosphatidic acid is transported to the mitochondrial outer membrane. Once in, it gets transported into the mitochondrial inner membrane. The phosphatidic acid reacts with cytidine triphosphate through a phosphatidate cytidyltransferase resulting in the release of a CDP-diacylglycerol (CDP-DG). The resulting compound reacts with a glycerol 3-phosphate through a CDP-diacylglycerol-glycerol-3-phosphate 3-phosphatidyltransferase resulting in the release of cytidine monophosphate and phosphatidylglycerophosphate (PGP). PGP reacts with phosphatidylglycerophosphatase GEP4 resulting in the release of phosphatidylglycerol (PG). PG reacts with a CDP-DG through a cardiolipin synthase resulting in the release of CL and cytidine monophosphate. Cardiolipin remodelling begins with the removal of an acyl chain to form 1-monolysocardiolipin (1-MLCL) via the lipase Cld1p. This is followed by the enzyme Taz1p transferring an acyl chain from a phospholipid (e.g. phosphatidylcholine) to reform cardiolipin.

Reactions:
1. Hydrogen Ion + Glycerone phosphate + NADPH => NADP + Glycerol 3-phosphate
2. (2E)-Hexadecenoyl-CoA + Glycerol 3-phosphate => Coenzyme A + 1-palmitoylglycerol 3-phosphate; catalysed by Glycerol-3-phosphate O-acyltransferase (GPT2, SCT1)
3. Palmityl-CoA + 1-palmitoylglycerol 3-phosphate => Coenzyme A + PA(16:1(11Z)/16:1(11Z)); catalysed by oleoyl-CoA: lysophosphatidate acyltransferase (LOA1, ALE1, TGL4, SLC1, TGL5)
4. Transport: PA(16:1(11Z)/16:1(11Z)) [Mitochondrial Outer Membrane] => PA(16:1(11Z)/16:1(11Z)) [Inner Membrane]; transporter: Ups1/Mdm35p heterodimer (UPS1, MDM35)
5. Transport: PA(16:1(11Z)/16:1(11Z)) [Endoplasmic Reticulum] => PA(16:1(11Z)/16:1(11Z)) [Mitochondrial Outer Membrane]; transporter: ERMES COMPLEX (MMM1, MDM12, MDM10, MDM34)
6. Cytidine triphosphate + Hydrogen Ion + PA(16:1(11Z)/16:1(11Z)) => CDP-DG(16:1(11Z)/16:1(11Z)) + Pyrophosphate; catalysed by Phosphatidate cytidylyltransferase (CDS1, TAM41); EC 2.7.7.41
7. CDP-DG(16:1(11Z)/16:1(11Z)) + Glycerol 3-phosphate => Cytidine monophosphate + Hydrogen Ion + PGP(16:1(11Z)/16:1(11Z)); catalysed by CDP-diacylglycerol--glycerol-3-phosphate 3-phosphatidyltransferase (PGS1); EC 2.7.8.5
8. Water + PGP(16:1(11Z)/16:1(11Z)) => PG(16:1(11Z)/16:1(11Z)) + Phosphate; catalysed by Phosphatidylglycerophosphatase GEP4, mitochondrial (GEP4); EC 3.1.3.27
9. CDP-DG(16:1(9Z)/20:0) + PG(16:1(11Z)/16:1(11Z)) => Cytidine monophosphate + Hydrogen Ion + CL(16:1(11Z)/16:1(11Z)/16:1(9Z)/20:0); catalysed by Cardiolipin synthase (CMP-forming) (CRD1); EC 2.7.8.41
10. CL(16:1(11Z)/16:1(11Z)/16:1(9Z)/20:0) => CL(16:1(11Z)/16:1(11Z)/16:1(9Z)/20:0) (the change is not specified)
11. CL(16:1(11Z)/16:1(11Z)/16:1(9Z)/20:0) => 1-MLCL(0:0/16:0/16:0/16:0); catalysed by lipase Cldp1 (CENPK1137D_3078)
12. 1-MLCL(0:0/16:0/16:0/16:0) => 2-MLCL(16:0/16:0/16:0/0:0)
13. 2-MLCL(16:0/16:0/16:0/0:0) => 2-MLCL(16:0/16:0/16:0/0:0) (the change is not specified)
14. 2-MLCL(16:0/16:0/16:0/0:0) => CL(16:1(11Z)/16:1(11Z)/16:1(9Z)/20:0); catalysed by transacylase Taz1p (CENPK1137D_1833)

Proteins:
Glycerol-3-phosphate O-acyltransferase 2 (GPT2, P36148); Glycerol-3-phosphate O-acyltransferase 1 (SCT1, P32784); acyl-CoA:lyso-phospholipid acyltransferase (ALE1, Q08548); Probable 1-acyl-sn-glycerol-3-phosphate acyltransferase (SLC1, P33333); Lipase 4 (TGL4, P36165); Lysophosphatidic acid:oleoyl-CoA acyltransferase 1 (LOA1, Q06508); Lipase 5 (TGL5, Q12043); CDP-diacylglycerol--glycerol-3-phosphate 3-phosphatidyltransferase (PGS1, P25578); Phosphatidate cytidylyltransferase, mitochondrial (TAM41, P53230); Phosphatidylglycerophosphatase GEP4, mitochondrial (GEP4, P38812); Protein UPS1, mitochondrial (UPS1, Q05776); Mitochondrial distribution and morphology protein 34 (MDM34, P53083); Phosphatidate cytidylyltransferase (CDS1, P38221); Mitochondrial distribution and morphology protein 35 (MDM35, O60200); Maintenance of mitochondrial morphology protein 1 (MMM1, P41800); Mitochondrial distribution and morphology protein 10 (MDM10, P18409); Mitochondrial distribution and morphology protein 12 (MDM12, Q92328); Cardiolipin synthase (CMP-forming) (CRD1, Q07560); lipase Cldp1 (CENPK1137D_3078, N1P9W4); transacylase Taz1p (CENPK1137D_1833, N1NWI7)

Metabolites:
(2E)-Hexadecenoyl-CoA; 1-MLCL(0:0/16:0/16:0/16:0); 1-palmitoylglycerol 3-phosphate; 2-MLCL(16:0/16:0/16:0/0:0); CDP-DG(16:1(11Z)/16:1(11Z)); CDP-DG(16:1(9Z)/20:0); CL(16:1(11Z)/16:1(11Z)/16:1(9Z)/20:0); Coenzyme A; Cytidine monophosphate; Cytidine triphosphate; Glycerol 3-phosphate; Glycerone phosphate; Hydrogen Ion; NADP; NADPH; PA(16:1(11Z)/16:1(11Z)); PG(16:1(11Z)/16:1(11Z)); PGP(16:1(11Z)/16:1(11Z)); Palmityl-CoA; Phosphate; Pyrophosphate; Water

References:
PMID 24184646